ROS detoxification in Escherichia coli S17
Subsystem of AGORA2 Escherichia coli S17, a genome-scale metabolic model of Escherichia coli S17, version 2.01. It holds 3 reactions and 6 genes.

- 2 H+ + 2 superoxide → Hydrogen peroxide + O2 in the cytosol. Superoxide Dismutase (EC 1.15.1.1), encoded by C201_RS03765 or C201_RS14650 or C201_RS14700.
- Hydrogen peroxide + Reduced thioredoxin → 2 H2O + Oxidized thioredoxin in the cytosol. hydrogen peroxide reductase (thioredoxin) (EC 1.11.1.7), encoded by C201_RS04395.
- 2 Hydrogen peroxide → 2 H2O + O2 in the cytosol. Hydrogen-Peroxide:Hydrogen-Peroxide Oxidoreductase Ec:1.11.1.6, encoded by C201_RS14285 or C201_RS03590.